Transport reactions in Homo sapiens (part 10 of 27)
Subsystem of ecModel_batch (SysBioChalmers/EnzymeConstrained_humanModels), a genome-scale metabolic model of Homo sapiens. It holds 5462 reactions and 575 genes.

reaction | equation | compartment | EC | gene rule | PMID
ESTRAABCtc: 17Beta-Estradiol 3-Glucosiduronic Acid Transport by ABCa8 | ATP [cytosol] + estradiol-17beta 3-glucuronide [extracellular] + H2O [cytosol] -> ADP [cytosol] + estradiol-17beta 3-glucuronide [cytosol] + H+ [cytosol] + Pi [cytosol] | several | - | ABCA8 | -
HMR_7649 | estradiol-17beta 3-glucuronide [cytosol] -> estradiol-17beta 3-glucuronide [endoplasmic reticulum] | several | - | SLCO1A2 or SLCO4A1 or SLCO1B3 or SLCO1B1 or SLCO1C1 | -
HMR_7649_REV: (reversible) | estradiol-17beta 3-glucuronide [endoplasmic reticulum] -> estradiol-17beta 3-glucuronide [cytosol] | several | - | SLCO1A2 or SLCO4A1 or SLCO1B3 or SLCO1B1 or SLCO1C1 | -
ESTRADIOLGLCt2: 17-Beta-D-Glucuronide Transport (ATP-Dependent) | ATP [cytosol] + estradiol-17beta 3-glucuronide [cytosol] + H2O [cytosol] -> ADP [cytosol] + estradiol-17beta 3-glucuronide [extracellular] + H+ [cytosol] + Pi [cytosol] | several | - | ABCC4 | -
HMR_8076 | 2 HCO3- [cytosol] + Na+ [cytosol] -> 2 HCO3- [extracellular] + Na+ [extracellular] | several | - | SLC4A7 or SLC4A4 or SLC4A9 or SLC4A5 | -
HMR_8077 | 3 HCO3- [cytosol] + Na+ [cytosol] -> 3 HCO3- [extracellular] + Na+ [extracellular] | several | - | SLC4A7 or SLC4A4 or SLC4A9 or SLC4A5 | -
HMR_8551 | HCO3- [cytosol] + leukotriene C4 [extracellular] -> HCO3- [extracellular] + leukotriene C4 [cytosol] | several | - | SLCO1B3 or SLCO1B1 | -
HMR_1082 | leukotriene C4 [cytosol] -> leukotriene C4 [extracellular] | several | - | ABCC1 or ENSG00000278183 | -
LEUKABCtc: Leukotriene Transport by ABCa8 | ATP [cytosol] + H2O [cytosol] + leukotriene C4 [extracellular] -> ADP [cytosol] + H+ [cytosol] + leukotriene C4 [cytosol] + Pi [cytosol] | several | - | ABCA8 | -
HMR_8635 | bilirubin [extracellular] + HCO3- [cytosol] -> bilirubin [cytosol] + HCO3- [extracellular] | several | - | SLCO1B1 | -
HMR_8659 | cholate [extracellular] + HCO3- [cytosol] -> cholate [cytosol] + HCO3- [extracellular] | several | - | SLCO1A2 or SLCO1B3 or SLCO1B1 | -
HMR_1849 | 2 ATP [cytosol] + cholate [cytosol] + 2 H2O [cytosol] -> 2 ADP [cytosol] + cholate [extracellular] + 2 Pi [cytosol] | several | - | ABCB11 or ABCC3 or ENSG00000276582 | -
HMR_8660 | cholate [extracellular] + 2 Na+ [extracellular] -> cholate [cytosol] + 2 Na+ [cytosol] | several | - | SLC10A1 or SLC10A2 | -
HMR_8658 | ATP [cytosol] + cholate [cytosol] + H2O [cytosol] -> ADP [cytosol] + cholate [extracellular] + Pi [cytosol] | several | - | ABCB11 or ABCC3 or ENSG00000276582 | -
CHOLATEt3: ABC Bile Acid Transporter | ATP [cytosol] + cholate [cytosol] + H2O [cytosol] -> ADP [cytosol] + cholate [extracellular] + H+ [cytosol] + Pi [cytosol] | several | 2.7.7.15 | ABCB11 or ABCC3 or ENSG00000276582 | -
HMR_8879 | glycocholate [extracellular] + HCO3- [cytosol] -> glycocholate [cytosol] + HCO3- [extracellular] | several | - | SLCO1A2 or SLCO1B3 or SLCO1B1 | -
HMR_1852 | glycocholate [cytosol] + lepidimoide [cytosol] -> glycocholate [extracellular] + lepidimoide [extracellular] | several | - | SLC10A1 | -
HMR_1852_REV: (reversible) | glycocholate [extracellular] + lepidimoide [extracellular] -> glycocholate [cytosol] + lepidimoide [cytosol] | several | - | SLC10A1 | -
GCHOLAt3: ABC Bile Acid Transporter | ATP [cytosol] + glycocholate [cytosol] + H2O [cytosol] -> ADP [cytosol] + glycocholate [extracellular] + H+ [cytosol] + Pi [cytosol] | several | - | ABCB11 or ABCC3 or ABCC11 or ENSG00000276582 | -
HMR_8932 | HCO3- [cytosol] + prostaglandin D2 [extracellular] -> HCO3- [extracellular] + prostaglandin D2 [cytosol] | several | - | SLCO2A1 | -
HMR_8933 | HCO3- [cytosol] + prostaglandin E1 [extracellular] -> HCO3- [extracellular] + prostaglandin E1 [cytosol] | several | - | SLCO2A1 | -
HMR_8934 | ATP [cytosol] + H2O [cytosol] + prostaglandin E1 [cytosol] -> ADP [cytosol] + Pi [cytosol] + prostaglandin E1 [extracellular] | several | - | ABCC4 | -
HMR_6268 | prostaglandin E1 [extracellular] -> prostaglandin E1 [cytosol] | several | - | SLCO2A1 or SLCO3A1 | -
PROSTGE1t3: Prostaglandine E1 Transport (ATP-Dependent) | ATP [cytosol] + H2O [cytosol] + prostaglandin E1 [cytosol] -> ADP [cytosol] + H+ [cytosol] + Pi [cytosol] + prostaglandin E1 [extracellular] | several | 2.8.2.2 | ABCC4 | -
HMR_8936 | HCO3- [cytosol] + prostaglandin H2 [extracellular] -> HCO3- [extracellular] + prostaglandin H2 [cytosol] | several | - | SLCO2A1 | -
HMR_6273 | prostaglandin H2 [cytosol] -> prostaglandin H2 [extracellular] | several | - | SLC22A10 | -
HMR_6273_REV: (reversible) | prostaglandin H2 [extracellular] -> prostaglandin H2 [cytosol] | several | - | SLC22A10 | -
r2238: Resistance-Nodulation-Cell Division (Rnd) Tcdb:2.A.60.1.5 | HCO3- [cytosol] + S-glutathionyl-ethacrynic acid [cytosol] + 10-HETE [extracellular] -> 10-HETE [cytosol] + HCO3- [extracellular] + S-glutathionyl-ethacrynic acid [extracellular] | several | - | SLCO1B1 | -
C05769te3: Transport by OATP1B Carriers into Extracellular Space | coproporphyrin I [extracellular] + HCO3- [cytosol] -> coproporphyrin I [cytosol] + HCO3- [extracellular] | several | - | SLCO1B3 or SLCO1B1 | -
C05769te: Transport by Atb Binding Cassette Transporter ABCc2 into Extracellular Space | ATP [cytosol] + coproporphyrin I [cytosol] + H2O [cytosol] -> ADP [cytosol] + coproporphyrin I [extracellular] + H+ [cytosol] + Pi [cytosol] | several | 3.6.3.44 | ABCC2 | -
C05770te4: Transport by OATP1B Carriers into Extracellular Space | coproporphyrin III [extracellular] + HCO3- [cytosol] -> coproporphyrin III [cytosol] + HCO3- [extracellular] | several | 3.6.3.44 | SLCO1B3 or SLCO1B1 or SLCO2B1 | -
C05770te: Transport by Atb Binding Cassette Transporter ABCc2 into Extracellular Space | ATP [cytosol] + coproporphyrin III [cytosol] + H2O [cytosol] -> ADP [cytosol] + coproporphyrin III [extracellular] + H+ [cytosol] + Pi [cytosol] | several | - | ABCC2 or ABCB6 | -
HC02220t: Chenodeoxycholic acid 3-sulfate transport via bicarbonate countertransport | HCO3- [cytosol] + sulfochenodeoxycholate [extracellular] -> HCO3- [extracellular] + sulfochenodeoxycholate [cytosol] | several | - | SLCO1B3 or SLCO1B1 | -
HC02220te: Transport of Bile Acid, Sulfochenodeoxycholate, Active Transport | ATP [cytosol] + H2O [cytosol] + sulfochenodeoxycholate [cytosol] -> ADP [cytosol] + H+ [cytosol] + Pi [cytosol] + sulfochenodeoxycholate [extracellular] | several | - | ABCC2 or ABCC3 or ABCG2 or ABCC4 | -
HMR_5439 | 2 Na+ [extracellular] + sulfochenodeoxycholate [extracellular] -> 2 Na+ [cytosol] + sulfochenodeoxycholate [cytosol] | several | - | SLC10A1 or SLC10A2 | -
TCA3St: Taurocholic acid 3-sulfate transport via bicarbonate countertransport | HCO3- [cytosol] + Taurocholic acid 3-sulfate [extracellular] -> HCO3- [extracellular] + Taurocholic acid 3-sulfate [cytosol] | several | - | SLCO1B3 or SLCO1B1 | -
TCA3Sabc: Taurocholic acid 3-sulfate ABC bile acid transporter | ATP [cytosol] + H2O [cytosol] + Taurocholic acid 3-sulfate [cytosol] -> ADP [cytosol] + H+ [cytosol] + Pi [cytosol] + Taurocholic acid 3-sulfate [extracellular] | several | - | ABCC2 or ABCC3 or ABCG2 or ABCC4 | -
TCDCA3St: Taurochenodeoxycholic acid 3-sulfate transport via bicarbonate countertransport | HCO3- [cytosol] + Taurochenodeoxycholic acid 3-sulfate [extracellular] -> HCO3- [extracellular] + Taurochenodeoxycholic acid 3-sulfate [cytosol] | several | - | SLCO1B3 or SLCO1B1 | -
TCDCA3Sabc: Taurochenodeoxycholic acid 3-sulfate ABC bile acid transporter | ATP [cytosol] + H2O [cytosol] + Taurochenodeoxycholic acid 3-sulfate [cytosol] -> ADP [cytosol] + H+ [cytosol] + Pi [cytosol] + Taurochenodeoxycholic acid 3-sulfate [extracellular] | several | - | ABCC2 or ABCC3 or ABCG2 or ABCC4 | -
TDCA3St: Taurodeoxycholic acid 3-sulfate transport via bicarbonate countertransport | HCO3- [cytosol] + Taurodeoxycholic acid 3-sulfate [extracellular] -> HCO3- [extracellular] + Taurodeoxycholic acid 3-sulfate [cytosol] | several | - | SLCO1B3 or SLCO1B1 | -
TDCA3Sabc: Taurodeoxycholic acid 3-sulfate ABC bile acid transporter | ATP [cytosol] + H2O [cytosol] + Taurodeoxycholic acid 3-sulfate [cytosol] -> ADP [cytosol] + H+ [cytosol] + Pi [cytosol] + Taurodeoxycholic acid 3-sulfate [extracellular] | several | - | ABCC2 or ABCC3 or ABCG2 or ABCC4 | -
THYOCHOLt: taurohyocholic acid transport via bicarbonate countertransport | HCO3- [cytosol] + Taurohyocholic acid; N-(3alpha,6alpha,7alpha-Trihydroxy-5beta-cholan-24-oyl)taurine [extracellular] -> HCO3- [extracellular] + Taurohyocholic acid; N-(3alpha,6alpha,7alpha-Trihydroxy-5beta-cholan-24-oyl)taurine [cytosol] | several | - | SLCO1B3 or SLCO1B1 or SLC51A or SLC51B | -
THYOCHOLabc: taurohyocholic acid ABC bile acid transporter | ATP [cytosol] + H2O [cytosol] + Taurohyocholic acid; N-(3alpha,6alpha,7alpha-Trihydroxy-5beta-cholan-24-oyl)taurine [cytosol] -> ADP [cytosol] + H+ [cytosol] + Pi [cytosol] + Taurohyocholic acid; N-(3alpha,6alpha,7alpha-Trihydroxy-5beta-cholan-24-oyl)taurine [extracellular] | several | - | ABCC2 or ABCB11 or ABCC3 or ENSG00000276582 | -
THYOCHOLt2: taurohyocholic acid transport via sodium cotransport | 2 Na+ [extracellular] + Taurohyocholic acid; N-(3alpha,6alpha,7alpha-Trihydroxy-5beta-cholan-24-oyl)taurine [extracellular] -> 2 Na+ [cytosol] + Taurohyocholic acid; N-(3alpha,6alpha,7alpha-Trihydroxy-5beta-cholan-24-oyl)taurine [cytosol] | several | - | SLC10A1 or SLC10A2 | -
TUDCA3St: Tauroursodeoxycholic acid 3-sulfate transport via bicarbonate countertransport | HCO3- [cytosol] + Tauroursodeoxycholic acid 3-sulfate [extracellular] -> HCO3- [extracellular] + Tauroursodeoxycholic acid 3-sulfate [cytosol] | several | - | SLCO1B3 or SLCO1B1 | -
TUDCA3Sabc: Tauroursodeoxycholic acid 3-sulfate ABC bile acid transporter | ATP [cytosol] + H2O [cytosol] + Tauroursodeoxycholic acid 3-sulfate [cytosol] -> ADP [cytosol] + H+ [cytosol] + Pi [cytosol] + Tauroursodeoxycholic acid 3-sulfate [extracellular] | several | - | ABCC2 or ABCC3 or ABCG2 or ABCC4 | -
UCHOLt: Ursocholic acid transport via bicarbonate countertransport | HCO3- [cytosol] + Ursocholic acid; 3alpha,7beta,12alpha-Trihydroxy-5beta-cholan-24-oic acid; 3alpha,7beta,12alpha-Trihydroxy-5beta-cholanic acid; 7beta-Hydroxyisocholic acid; 7-Epicholic acid [extracellular] -> HCO3- [extracellular] + Ursocholic acid; 3alpha,7beta,12alpha-Trihydroxy-5beta-cholan-24-oic acid; 3alpha,7beta,12alpha-Trihydroxy-5beta-cholanic acid; 7beta-Hydroxyisocholic acid; 7-Epicholic acid [cytosol] | several | - | SLCO1B3 or SLCO1B1 or SLC51A or SLC51B | -
UCHOLabc: Ursocholic acid ABC bile acid transporter | ATP [cytosol] + H2O [cytosol] + Ursocholic acid; 3alpha,7beta,12alpha-Trihydroxy-5beta-cholan-24-oic acid; 3alpha,7beta,12alpha-Trihydroxy-5beta-cholanic acid; 7beta-Hydroxyisocholic acid; 7-Epicholic acid [cytosol] -> ADP [cytosol] + H+ [cytosol] + Pi [cytosol] + Ursocholic acid; 3alpha,7beta,12alpha-Trihydroxy-5beta-cholan-24-oic acid; 3alpha,7beta,12alpha-Trihydroxy-5beta-cholanic acid; 7beta-Hydroxyisocholic acid; 7-Epicholic acid [extracellular] | several | - | ABCC2 or ABCB11 or ABCC3 or ABCC4 or ENSG00000276582 | -
UCHOLt2: Ursocholic acid transport via sodium cotransport | 2 Na+ [extracellular] + Ursocholic acid; 3alpha,7beta,12alpha-Trihydroxy-5beta-cholan-24-oic acid; 3alpha,7beta,12alpha-Trihydroxy-5beta-cholanic acid; 7beta-Hydroxyisocholic acid; 7-Epicholic acid [extracellular] -> 2 Na+ [cytosol] + Ursocholic acid; 3alpha,7beta,12alpha-Trihydroxy-5beta-cholan-24-oic acid; 3alpha,7beta,12alpha-Trihydroxy-5beta-cholanic acid; 7beta-Hydroxyisocholic acid; 7-Epicholic acid [cytosol] | several | - | SLC10A1 or SLC10A2 | -
UDCA3St: Ursodeoxycholic acid 3-sulfate transport via bicarbonate countertransport | HCO3- [cytosol] + Ursodeoxycholic acid 3-sulfate [extracellular] -> HCO3- [extracellular] + Ursodeoxycholic acid 3-sulfate [cytosol] | several | - | SLCO1B3 or SLCO1B1 | -
UDCA3Sabc: Ursodeoxycholic acid 3-sulfate ABC bile acid transporter | ATP [cytosol] + H2O [cytosol] + Ursodeoxycholic acid 3-sulfate [cytosol] -> ADP [cytosol] + H+ [cytosol] + Pi [cytosol] + Ursodeoxycholic acid 3-sulfate [extracellular] | several | - | ABCC2 or ABCC3 or ABCG2 or ABCC4 | -
UDCHOLt: Ursodeoxycholic acid transport via bicarbonate countertransport | HCO3- [cytosol] + ursodeoxycholate [extracellular] -> HCO3- [extracellular] + ursodeoxycholate [cytosol] | several | - | SLCO1B3 or SLCO1B1 or SLC51A or SLC51B | -
HC02194te: Transport of Bile Acid, Ursodeoxycholate, Active Transport | ATP [cytosol] + H2O [cytosol] + ursodeoxycholate [cytosol] -> ADP [cytosol] + H+ [cytosol] + Pi [cytosol] + ursodeoxycholate [extracellular] | several | - | ABCC2 or ABCB11 or ABCC3 or ABCC4 or ENSG00000276582 | -
UDCHOLt2: Ursodeoxycholic acid transport via sodium cotransport | 2 Na+ [extracellular] + ursodeoxycholate [extracellular] -> 2 Na+ [cytosol] + ursodeoxycholate [cytosol] | several | - | SLC10A1 or SLC10A2 | -
HMR_6274 | prostaglandin I2 [cytosol] -> prostaglandin I2 [extracellular] | several | - | SLC22A10 | -
HMR_6274_REV: (reversible) | prostaglandin I2 [extracellular] -> prostaglandin I2 [cytosol] | several | - | SLC22A10 | -
HMR_6272 | prostaglandin G2 [cytosol] -> prostaglandin G2 [extracellular] | several | - | SLC22A10 | -
HMR_6272_REV: (reversible) | prostaglandin G2 [extracellular] -> prostaglandin G2 [cytosol] | several | - | SLC22A10 | -
HMR_6271 | prostaglandin F2beta [cytosol] -> prostaglandin F2beta [extracellular] | several | - | SLC22A10 | -
HMR_6271_REV: (reversible) | prostaglandin F2beta [extracellular] -> prostaglandin F2beta [cytosol] | several | - | SLC22A10 | -
FOLABCCteNo2: Folate Transport by ABCa11 (No2) | pmet_FOLABCCte [cytosol] + 9.4162e-05 prot_Q92887 [extracellular] -> ADP [cytosol] + folate [extracellular] + H+ [cytosol] + Pi [cytosol] | several | - | ABCC2 | -
FOLABCCteNo3: Folate Transport by ABCa11 (No3) | pmet_FOLABCCte [cytosol] + 9.4162e-05 prot_P33527 [extracellular] -> ADP [cytosol] + folate [extracellular] + H+ [cytosol] + Pi [cytosol] | several | - | ABCC1 | -
FOLABCCteNo4: Folate Transport by ABCa11 (No4) | pmet_FOLABCCte [cytosol] + 9.4162e-05 prot_O15440 [extracellular] -> ADP [cytosol] + folate [extracellular] + H+ [cytosol] + Pi [cytosol] | several | - | ABCC5 | -
FOLABCCteNo5: Folate Transport by ABCa11 (No5) | pmet_FOLABCCte [cytosol] + 9.4162e-05 prot_Q9UNQ0 [extracellular] -> ADP [cytosol] + folate [extracellular] + H+ [cytosol] + Pi [cytosol] | several | - | ABCG2 | -
FOLABCCteNo6: Folate Transport by ABCa11 (No6) | pmet_FOLABCCte [cytosol] + 9.4162e-05 prot_Q96J66 [extracellular] -> ADP [cytosol] + folate [extracellular] + H+ [cytosol] + Pi [cytosol] | several | - | ABCC11 | -
FOLABCCteNo7: Folate Transport by ABCa11 (No7) | pmet_FOLABCCte [cytosol] + 9.4162e-05 prot_O15439 [extracellular] -> ADP [cytosol] + folate [extracellular] + H+ [cytosol] + Pi [cytosol] | several | - | ABCC4 | -
HMR_6270 | prostaglandin F1alpha [cytosol] -> prostaglandin F1alpha [extracellular] | several | - | SLC22A10 | -
HMR_6270_REV: (reversible) | prostaglandin F1alpha [extracellular] -> prostaglandin F1alpha [cytosol] | several | - | SLC22A10 | -
HMR_6267 | prostaglandin D3 [cytosol] -> prostaglandin D3 [extracellular] | several | - | SLC22A10 | -
HMR_6267_REV: (reversible) | prostaglandin D3 [extracellular] -> prostaglandin D3 [cytosol] | several | - | SLC22A10 | -
HMR_6265 | prostaglandin D1 [cytosol] -> prostaglandin D1 [extracellular] | several | - | SLC22A10 | -
HMR_6265_REV: (reversible) | prostaglandin D1 [extracellular] -> prostaglandin D1 [cytosol] | several | - | SLC22A10 | -
HMR_6264 | prostaglandin C2 [cytosol] -> prostaglandin C2 [extracellular] | several | - | SLC22A10 | -
HMR_6264_REV: (reversible) | prostaglandin C2 [extracellular] -> prostaglandin C2 [cytosol] | several | - | SLC22A10 | -
HMR_6263 | prostaglandin C1 [cytosol] -> prostaglandin C1 [extracellular] | several | - | SLC22A10 | -
HMR_6263_REV: (reversible) | prostaglandin C1 [extracellular] -> prostaglandin C1 [cytosol] | several | - | SLC22A10 | -
HMR_6262 | prostaglandin B2 [cytosol] -> prostaglandin B2 [extracellular] | several | - | SLC22A10 | -
HMR_6262_REV: (reversible) | prostaglandin B2 [extracellular] -> prostaglandin B2 [cytosol] | several | - | SLC22A10 | -
HMR_6261 | prostaglandin B1 [cytosol] -> prostaglandin B1 [extracellular] | several | - | SLC22A10 | -
HMR_6261_REV: (reversible) | prostaglandin B1 [extracellular] -> prostaglandin B1 [cytosol] | several | - | SLC22A10 | -
r1531: ATP-Binding Cassette (ABC) Tcdb:3.A.1.208.15 | ATP [cytosol] + glutathionyl-leukotriene C4 [cytosol] + H2O [cytosol] -> ADP [cytosol] + glutathionyl-leukotriene C4 [extracellular] + H+ [cytosol] + Pi [cytosol] | several | 2.3.1.86 | ABCC5 | -
HMR_6248 | estrone 3-sulfate [extracellular] -> estrone 3-sulfate [cytosol] | several | - | SLCO2B1 | -
HMR_7946 | estrone 3-sulfate [extracellular] + 2 Na+ [extracellular] -> estrone 3-sulfate [cytosol] + 2 Na+ [cytosol] | several | - | SLC10A1 or SLC10A2 | -
ESTRSABCtc: Estrone-Sulphate Transport by ABCa8 | ATP [cytosol] + estrone 3-sulfate [extracellular] + H2O [cytosol] -> ADP [cytosol] + estrone 3-sulfate [cytosol] + H+ [cytosol] + Pi [cytosol] | several | - | ABCA8 | -
r2346: Organic Anion Transporter 5 Utilized Transport | 10-HETE [extracellular] -> 10-HETE [cytosol] | several | - | SLC22A10 | -
HMR_0408No2: (No2) | 4.6296e-05 prot_P05413 [extracellular] + pmet_HMR_0408 [extracellular] -> arachidonate [cytosol] | several | - | FABP3 | -
HMR_0408No3: (No3) | 4.6296e-05 prot_Q6PCB7 [extracellular] + pmet_HMR_0408 [extracellular] -> arachidonate [cytosol] | several | - | SLC27A1 | -
HMR_0408No4: (No4) | 4.6296e-05 prot_P16671 [extracellular] + pmet_HMR_0408 [extracellular] -> arachidonate [cytosol] | several | - | CD36 | -
HMR_0408No5: (No5) | 4.6296e-05 prot_Q5K4L6 [extracellular] + pmet_HMR_0408 [extracellular] -> arachidonate [cytosol] | several | - | SLC27A3 | -
HMR_0408No6: (No6) | 4.6296e-05 prot_P12104 [extracellular] + pmet_HMR_0408 [extracellular] -> arachidonate [cytosol] | several | - | FABP2 | -
HMR_0408No7: (No7) | 4.6296e-05 prot_P07148 [extracellular] + pmet_HMR_0408 [extracellular] -> arachidonate [cytosol] | several | - | FABP1 | -
HMR_0408No8: (No8) | 4.6296e-05 prot_O15540 [extracellular] + pmet_HMR_0408 [extracellular] -> arachidonate [cytosol] | several | - | FABP7 | -
HMR_0408No9: (No9) | 4.6296e-05 prot_Q01469 [extracellular] + pmet_HMR_0408 [extracellular] -> arachidonate [cytosol] | several | - | FABP5 | -
HMR_0408No10: (No10) | 4.6296e-05 prot_Q6P1M0 [extracellular] + pmet_HMR_0408 [extracellular] -> arachidonate [cytosol] | several | - | SLC27A4 | -
HMR_0408No11: (No11) | 4.6296e-05 prot_P51161 [extracellular] + pmet_HMR_0408 [extracellular] -> arachidonate [cytosol] | several | - | FABP6 | -
HMR_0408No12: (No12) | 4.6296e-05 prot_P15090 [extracellular] + pmet_HMR_0408 [extracellular] -> arachidonate [cytosol] | several | - | FABP4 | -
HMR_0408No13: (No13) | 4.6296e-05 prot_A6NFH5 [extracellular] + pmet_HMR_0408 [extracellular] -> arachidonate [cytosol] | several | - | FABP12 | -
HMR_0408No14: (No14) | 4.6296e-05 prot_Q0Z7S8 [extracellular] + pmet_HMR_0408 [extracellular] -> arachidonate [cytosol] | several | - | FABP9 | -
HMR_5005No1: (No1) | bilirubin [extracellular] + Na+ [extracellular] + 0.00055006 prot_P00450 [extracellular] -> bilirubin [cytosol] + Na+ [cytosol] | several | - | CP | -
HMR_1897: HMR 1897 | ATP [endoplasmic reticulum] + bilirubin-monoglucuronoside [endoplasmic reticulum] + H2O [endoplasmic reticulum] -> ADP [endoplasmic reticulum] + bilirubin-monoglucuronoside [extracellular] + Pi [endoplasmic reticulum] | several | - | ABCC2 or ABCC1 or ENSG00000278183 | -
HMR_0004 | 1-acylglycerol-chylomicron pool [extracellular] -> 1-acylglycerol-chylomicron pool [cytosol] | several | - | - | -
HMR_0015: HMR 0015 | NEFA blood pool in -> 0.0048 (10Z)-heptadecenoic acid + 0.0016 (11Z,14Z)-eicosadienoic acid + 0.0016 (11Z,14Z,17Z)-eicosatrienoic acid + 0.0001 (13Z)-eicosenoic acid + 0.0001 (13Z)-octadecenoic acid + 0.0001 (13Z,16Z)-docosadienoic acid + 0.0001 (4Z,7Z,10Z,13Z,16Z)-DPA + 0.0001 (6Z,9Z)-octadecadienoic acid + 0.0001 (6Z,9Z,12Z,15Z,18Z)-TPA + 0.0001 (6Z,9Z,12Z,15Z,18Z,21Z)-THA + 0.0001 (7Z)-octadecenoic acid + 0.0001 (7Z)-tetradecenoic acid + 0.0001 (9E)-tetradecenoic acid + 0.0001 (9Z,12Z,15Z,18Z)-TTA + 0.0001 (9Z,12Z,15Z,18Z,21Z)-TPA + 0.0001 10,13,16,19-docosatetraenoic acid + 0.0001 10,13,16-docosatriynoic acid + 0.0001 12,15,18,21-tetracosatetraenoic acid + 0.0001 13,16,19-docosatrienoic acid + 0.0001 7-palmitoleic acid + 0.0001 8,11-eicosadienoic acid + 0.0001 9-eicosenoic acid + 0.0001 9-heptadecylenic acid + 0.0017 adrenic acid + 0.0137 arachidonate + 0.0007 behenic acid + 0.0005 cerotic acid + 0.0001 cis-cetoleic acid + 0.0002 cis-erucic acid + 0.0001 cis-gondoic acid + 0.0001 cis-vaccenic acid + 0.0046 DHA + 0.0025 dihomo-gamma-linolenate + 0.0019 DPA + 0.0011 eicosanoate + 0.0001 elaidate + 0.002 EPA + 0.0048 gamma-linolenate + 0.0001 henicosanoic acid + 0.0034 lauric acid + 0.0012 lignocerate + 0.071 linoleate + 0.0005 linolenate + 0.0056 margaric acid + 0.0005 mead acid + 0.0283 myristic acid + 0.0003 nervonic acid + 0.0001 nonadecylic acid + 0.3746 oleate + 0.0001 omega-3-arachidonic acid + 0.2949 palmitate + 0.0686 palmitolate + 0.003 pentadecylic acid + 0.0001 physeteric acid + 0.1031 stearate + 0.0001 stearidonic acid + 0.0002 tricosanoic acid + 0.0001 tridecylic acid + 0.0001 ximenic acid | extracellular | - | - | -
arm_HMR_0240: (arm) | (10Z)-heptadecenoic acid -> pmet_HMR_0240 | extracellular | - | SLC27A6 or FABP3 or SLC27A1 or CD36 or SLC27A3 or FABP2 or FABP1 or FABP7 or FABP5 or SLC27A4 or FABP6 or FABP4 or FABP12 or FABP9 or ENSG00000263163 | -
HMR_0240No1: (No1) | 4.6296e-05 prot_Q9Y2P4 [extracellular] + pmet_HMR_0240 [extracellular] -> (10Z)-heptadecenoic acid [cytosol] | several | - | SLC27A6 | -
HMR_0243: HMR 0243 | (10Z)-heptadecenoic acid [cytosol] + ATP [cytosol] + H2O [cytosol] -> (10Z)-heptadecenoic acid [extracellular] + ADP [cytosol] + Pi [cytosol] | several | - | ABCA1 | -
HMR_0240No2: (No2) | 4.6296e-05 prot_P05413 [extracellular] + pmet_HMR_0240 [extracellular] -> (10Z)-heptadecenoic acid [cytosol] | several | - | FABP3 | -
HMR_0240No3: (No3) | 4.6296e-05 prot_Q6PCB7 [extracellular] + pmet_HMR_0240 [extracellular] -> (10Z)-heptadecenoic acid [cytosol] | several | - | SLC27A1 | -
HMR_0240No4: (No4) | 4.6296e-05 prot_P16671 [extracellular] + pmet_HMR_0240 [extracellular] -> (10Z)-heptadecenoic acid [cytosol] | several | - | CD36 | -
HMR_0240No5: (No5) | 4.6296e-05 prot_Q5K4L6 [extracellular] + pmet_HMR_0240 [extracellular] -> (10Z)-heptadecenoic acid [cytosol] | several | - | SLC27A3 | -
HMR_0240No6: (No6) | 4.6296e-05 prot_P12104 [extracellular] + pmet_HMR_0240 [extracellular] -> (10Z)-heptadecenoic acid [cytosol] | several | - | FABP2 | -
HMR_0240No7: (No7) | 4.6296e-05 prot_P07148 [extracellular] + pmet_HMR_0240 [extracellular] -> (10Z)-heptadecenoic acid [cytosol] | several | - | FABP1 | -
HMR_0240No8: (No8) | 4.6296e-05 prot_O15540 [extracellular] + pmet_HMR_0240 [extracellular] -> (10Z)-heptadecenoic acid [cytosol] | several | - | FABP7 | -
HMR_0240No9: (No9) | 4.6296e-05 prot_Q01469 [extracellular] + pmet_HMR_0240 [extracellular] -> (10Z)-heptadecenoic acid [cytosol] | several | - | FABP5 | -
HMR_0240No10: (No10) | 4.6296e-05 prot_Q6P1M0 [extracellular] + pmet_HMR_0240 [extracellular] -> (10Z)-heptadecenoic acid [cytosol] | several | - | SLC27A4 | -
HMR_0240No11: (No11) | 4.6296e-05 prot_P51161 [extracellular] + pmet_HMR_0240 [extracellular] -> (10Z)-heptadecenoic acid [cytosol] | several | - | FABP6 | -
HMR_0240No12: (No12) | 4.6296e-05 prot_P15090 [extracellular] + pmet_HMR_0240 [extracellular] -> (10Z)-heptadecenoic acid [cytosol] | several | - | FABP4 | -
HMR_0240No13: (No13) | 4.6296e-05 prot_A6NFH5 [extracellular] + pmet_HMR_0240 [extracellular] -> (10Z)-heptadecenoic acid [cytosol] | several | - | FABP12 | -
HMR_0240No14: (No14) | 4.6296e-05 prot_Q0Z7S8 [extracellular] + pmet_HMR_0240 [extracellular] -> (10Z)-heptadecenoic acid [cytosol] | several | - | FABP9 | -
arm_HMR_0428: (arm) | (11Z,14Z)-eicosadienoic acid -> pmet_HMR_0428 | extracellular | - | SLC27A6 or FABP3 or SLC27A1 or CD36 or SLC27A3 or FABP2 or FABP1 or FABP7 or FABP5 or SLC27A4 or FABP6 or FABP4 or FABP12 or FABP9 or ENSG00000263163 | -
HMR_0428No1: (No1) | 4.6296e-05 prot_Q9Y2P4 [extracellular] + pmet_HMR_0428 [extracellular] -> (11Z,14Z)-eicosadienoic acid [cytosol] | several | - | SLC27A6 | -
HMR_0431: HMR 0431 | (11Z,14Z)-eicosadienoic acid [cytosol] + ATP [cytosol] + H2O [cytosol] -> (11Z,14Z)-eicosadienoic acid [extracellular] + ADP [cytosol] + Pi [cytosol] | several | - | ABCA1 | -
HMR_0428No2: (No2) | 4.6296e-05 prot_P05413 [extracellular] + pmet_HMR_0428 [extracellular] -> (11Z,14Z)-eicosadienoic acid [cytosol] | several | - | FABP3 | -
HMR_0428No3: (No3) | 4.6296e-05 prot_Q6PCB7 [extracellular] + pmet_HMR_0428 [extracellular] -> (11Z,14Z)-eicosadienoic acid [cytosol] | several | - | SLC27A1 | -
HMR_0428No4: (No4) | 4.6296e-05 prot_P16671 [extracellular] + pmet_HMR_0428 [extracellular] -> (11Z,14Z)-eicosadienoic acid [cytosol] | several | - | CD36 | -
HMR_0428No5: (No5) | 4.6296e-05 prot_Q5K4L6 [extracellular] + pmet_HMR_0428 [extracellular] -> (11Z,14Z)-eicosadienoic acid [cytosol] | several | - | SLC27A3 | -
HMR_0428No6: (No6) | 4.6296e-05 prot_P12104 [extracellular] + pmet_HMR_0428 [extracellular] -> (11Z,14Z)-eicosadienoic acid [cytosol] | several | - | FABP2 | -
HMR_0428No7: (No7) | 4.6296e-05 prot_P07148 [extracellular] + pmet_HMR_0428 [extracellular] -> (11Z,14Z)-eicosadienoic acid [cytosol] | several | - | FABP1 | -
HMR_0428No8: (No8) | 4.6296e-05 prot_O15540 [extracellular] + pmet_HMR_0428 [extracellular] -> (11Z,14Z)-eicosadienoic acid [cytosol] | several | - | FABP7 | -
HMR_0428No9: (No9) | 4.6296e-05 prot_Q01469 [extracellular] + pmet_HMR_0428 [extracellular] -> (11Z,14Z)-eicosadienoic acid [cytosol] | several | - | FABP5 | -
HMR_0428No10: (No10) | 4.6296e-05 prot_Q6P1M0 [extracellular] + pmet_HMR_0428 [extracellular] -> (11Z,14Z)-eicosadienoic acid [cytosol] | several | - | SLC27A4 | -
HMR_0428No11: (No11) | 4.6296e-05 prot_P51161 [extracellular] + pmet_HMR_0428 [extracellular] -> (11Z,14Z)-eicosadienoic acid [cytosol] | several | - | FABP6 | -
HMR_0428No12: (No12) | 4.6296e-05 prot_P15090 [extracellular] + pmet_HMR_0428 [extracellular] -> (11Z,14Z)-eicosadienoic acid [cytosol] | several | - | FABP4 | -
HMR_0428No13: (No13) | 4.6296e-05 prot_A6NFH5 [extracellular] + pmet_HMR_0428 [extracellular] -> (11Z,14Z)-eicosadienoic acid [cytosol] | several | - | FABP12 | -
HMR_0428No14: (No14) | 4.6296e-05 prot_Q0Z7S8 [extracellular] + pmet_HMR_0428 [extracellular] -> (11Z,14Z)-eicosadienoic acid [cytosol] | several | - | FABP9 | -
arm_HMR_0380: (arm) | (11Z,14Z,17Z)-eicosatrienoic acid -> pmet_HMR_0380 | extracellular | - | SLC27A6 or FABP3 or SLC27A1 or CD36 or SLC27A3 or FABP2 or FABP1 or FABP7 or FABP5 or SLC27A4 or FABP6 or FABP4 or FABP12 or FABP9 or ENSG00000263163 | -
HMR_0380No1: (No1) | 4.6296e-05 prot_Q9Y2P4 [extracellular] + pmet_HMR_0380 [extracellular] -> (11Z,14Z,17Z)-eicosatrienoic acid [cytosol] | several | - | SLC27A6 | -
HMR_0383: HMR 0383 | (11Z,14Z,17Z)-eicosatrienoic acid [cytosol] + ATP [cytosol] + H2O [cytosol] -> (11Z,14Z,17Z)-eicosatrienoic acid [extracellular] + ADP [cytosol] + Pi [cytosol] | several | - | ABCA1 | -
HMR_0380No2: (No2) | 4.6296e-05 prot_P05413 [extracellular] + pmet_HMR_0380 [extracellular] -> (11Z,14Z,17Z)-eicosatrienoic acid [cytosol] | several | - | FABP3 | -
HMR_0380No3: (No3) | 4.6296e-05 prot_Q6PCB7 [extracellular] + pmet_HMR_0380 [extracellular] -> (11Z,14Z,17Z)-eicosatrienoic acid [cytosol] | several | - | SLC27A1 | -
HMR_0380No4: (No4) | 4.6296e-05 prot_P16671 [extracellular] + pmet_HMR_0380 [extracellular] -> (11Z,14Z,17Z)-eicosatrienoic acid [cytosol] | several | - | CD36 | -
HMR_0380No5: (No5) | 4.6296e-05 prot_Q5K4L6 [extracellular] + pmet_HMR_0380 [extracellular] -> (11Z,14Z,17Z)-eicosatrienoic acid [cytosol] | several | - | SLC27A3 | -
HMR_0380No6: (No6) | 4.6296e-05 prot_P12104 [extracellular] + pmet_HMR_0380 [extracellular] -> (11Z,14Z,17Z)-eicosatrienoic acid [cytosol] | several | - | FABP2 | -
HMR_0380No7: (No7) | 4.6296e-05 prot_P07148 [extracellular] + pmet_HMR_0380 [extracellular] -> (11Z,14Z,17Z)-eicosatrienoic acid [cytosol] | several | - | FABP1 | -
HMR_0380No8: (No8) | 4.6296e-05 prot_O15540 [extracellular] + pmet_HMR_0380 [extracellular] -> (11Z,14Z,17Z)-eicosatrienoic acid [cytosol] | several | - | FABP7 | -
HMR_0380No9: (No9) | 4.6296e-05 prot_Q01469 [extracellular] + pmet_HMR_0380 [extracellular] -> (11Z,14Z,17Z)-eicosatrienoic acid [cytosol] | several | - | FABP5 | -
HMR_0380No10: (No10) | 4.6296e-05 prot_Q6P1M0 [extracellular] + pmet_HMR_0380 [extracellular] -> (11Z,14Z,17Z)-eicosatrienoic acid [cytosol] | several | - | SLC27A4 | -
HMR_0380No11: (No11) | 4.6296e-05 prot_P51161 [extracellular] + pmet_HMR_0380 [extracellular] -> (11Z,14Z,17Z)-eicosatrienoic acid [cytosol] | several | - | FABP6 | -
HMR_0380No12: (No12) | 4.6296e-05 prot_P15090 [extracellular] + pmet_HMR_0380 [extracellular] -> (11Z,14Z,17Z)-eicosatrienoic acid [cytosol] | several | - | FABP4 | -
HMR_0380No13: (No13) | 4.6296e-05 prot_A6NFH5 [extracellular] + pmet_HMR_0380 [extracellular] -> (11Z,14Z,17Z)-eicosatrienoic acid [cytosol] | several | - | FABP12 | -
HMR_0380No14: (No14) | 4.6296e-05 prot_Q0Z7S8 [extracellular] + pmet_HMR_0380 [extracellular] -> (11Z,14Z,17Z)-eicosatrienoic acid [cytosol] | several | - | FABP9 | -
arm_HMR_0288: (arm) | (13Z)-eicosenoic acid -> pmet_HMR_0288 | extracellular | - | SLC27A6 or FABP3 or SLC27A1 or CD36 or SLC27A3 or FABP2 or FABP1 or FABP7 or FABP5 or SLC27A4 or FABP6 or FABP4 or FABP12 or FABP9 or ENSG00000263163 | -
HMR_0288No1: (No1) | 4.6296e-05 prot_Q9Y2P4 [extracellular] + pmet_HMR_0288 [extracellular] -> (13Z)-eicosenoic acid [cytosol] | several | - | SLC27A6 | -
HMR_0291: HMR 0291 | (13Z)-eicosenoic acid [cytosol] + ATP [cytosol] + H2O [cytosol] -> (13Z)-eicosenoic acid [extracellular] + ADP [cytosol] + Pi [cytosol] | several | - | ABCA1 | -
HMR_0288No2: (No2) | 4.6296e-05 prot_P05413 [extracellular] + pmet_HMR_0288 [extracellular] -> (13Z)-eicosenoic acid [cytosol] | several | - | FABP3 | -
HMR_0288No3: (No3) | 4.6296e-05 prot_Q6PCB7 [extracellular] + pmet_HMR_0288 [extracellular] -> (13Z)-eicosenoic acid [cytosol] | several | - | SLC27A1 | -
HMR_0288No4: (No4) | 4.6296e-05 prot_P16671 [extracellular] + pmet_HMR_0288 [extracellular] -> (13Z)-eicosenoic acid [cytosol] | several | - | CD36 | -
HMR_0288No5: (No5) | 4.6296e-05 prot_Q5K4L6 [extracellular] + pmet_HMR_0288 [extracellular] -> (13Z)-eicosenoic acid [cytosol] | several | - | SLC27A3 | -
HMR_0288No6: (No6) | 4.6296e-05 prot_P12104 [extracellular] + pmet_HMR_0288 [extracellular] -> (13Z)-eicosenoic acid [cytosol] | several | - | FABP2 | -
HMR_0288No7: (No7) | 4.6296e-05 prot_P07148 [extracellular] + pmet_HMR_0288 [extracellular] -> (13Z)-eicosenoic acid [cytosol] | several | - | FABP1 | -
HMR_0288No8: (No8) | 4.6296e-05 prot_O15540 [extracellular] + pmet_HMR_0288 [extracellular] -> (13Z)-eicosenoic acid [cytosol] | several | - | FABP7 | -
HMR_0288No9: (No9) | 4.6296e-05 prot_Q01469 [extracellular] + pmet_HMR_0288 [extracellular] -> (13Z)-eicosenoic acid [cytosol] | several | - | FABP5 | -
HMR_0288No10: (No10) | 4.6296e-05 prot_Q6P1M0 [extracellular] + pmet_HMR_0288 [extracellular] -> (13Z)-eicosenoic acid [cytosol] | several | - | SLC27A4 | -
HMR_0288No11: (No11) | 4.6296e-05 prot_P51161 [extracellular] + pmet_HMR_0288 [extracellular] -> (13Z)-eicosenoic acid [cytosol] | several | - | FABP6 | -
HMR_0288No12: (No12) | 4.6296e-05 prot_P15090 [extracellular] + pmet_HMR_0288 [extracellular] -> (13Z)-eicosenoic acid [cytosol] | several | - | FABP4 | -
HMR_0288No13: (No13) | 4.6296e-05 prot_A6NFH5 [extracellular] + pmet_HMR_0288 [extracellular] -> (13Z)-eicosenoic acid [cytosol] | several | - | FABP12 | -
HMR_0288No14: (No14) | 4.6296e-05 prot_Q0Z7S8 [extracellular] + pmet_HMR_0288 [extracellular] -> (13Z)-eicosenoic acid [cytosol] | several | - | FABP9 | -
arm_HMR_0254: (arm) | (13Z)-octadecenoic acid -> pmet_HMR_0254 | extracellular | - | SLC27A6 or FABP3 or SLC27A1 or CD36 or SLC27A3 or FABP2 or FABP1 or FABP7 or FABP5 or SLC27A4 or FABP6 or FABP4 or FABP12 or FABP9 or ENSG00000263163 | -
HMR_0254No1: (No1) | 4.6296e-05 prot_Q9Y2P4 [extracellular] + pmet_HMR_0254 [extracellular] -> (13Z)-octadecenoic acid [cytosol] | several | - | SLC27A6 | -
HMR_0257: HMR 0257 | (13Z)-octadecenoic acid [cytosol] + ATP [cytosol] + H2O [cytosol] -> (13Z)-octadecenoic acid [extracellular] + ADP [cytosol] + Pi [cytosol] | several | - | ABCA1 | -
HMR_0254No2: (No2) | 4.6296e-05 prot_P05413 [extracellular] + pmet_HMR_0254 [extracellular] -> (13Z)-octadecenoic acid [cytosol] | several | - | FABP3 | -
HMR_0254No3: (No3) | 4.6296e-05 prot_Q6PCB7 [extracellular] + pmet_HMR_0254 [extracellular] -> (13Z)-octadecenoic acid [cytosol] | several | - | SLC27A1 | -
HMR_0254No4: (No4) | 4.6296e-05 prot_P16671 [extracellular] + pmet_HMR_0254 [extracellular] -> (13Z)-octadecenoic acid [cytosol] | several | - | CD36 | -
HMR_0254No5: (No5) | 4.6296e-05 prot_Q5K4L6 [extracellular] + pmet_HMR_0254 [extracellular] -> (13Z)-octadecenoic acid [cytosol] | several | - | SLC27A3 | -
HMR_0254No6: (No6) | 4.6296e-05 prot_P12104 [extracellular] + pmet_HMR_0254 [extracellular] -> (13Z)-octadecenoic acid [cytosol] | several | - | FABP2 | -
HMR_0254No7: (No7) | 4.6296e-05 prot_P07148 [extracellular] + pmet_HMR_0254 [extracellular] -> (13Z)-octadecenoic acid [cytosol] | several | - | FABP1 | -
HMR_0254No8: (No8) | 4.6296e-05 prot_O15540 [extracellular] + pmet_HMR_0254 [extracellular] -> (13Z)-octadecenoic acid [cytosol] | several | - | FABP7 | -
HMR_0254No9: (No9) | 4.6296e-05 prot_Q01469 [extracellular] + pmet_HMR_0254 [extracellular] -> (13Z)-octadecenoic acid [cytosol] | several | - | FABP5 | -
HMR_0254No10: (No10) | 4.6296e-05 prot_Q6P1M0 [extracellular] + pmet_HMR_0254 [extracellular] -> (13Z)-octadecenoic acid [cytosol] | several | - | SLC27A4 | -
HMR_0254No11: (No11) | 4.6296e-05 prot_P51161 [extracellular] + pmet_HMR_0254 [extracellular] -> (13Z)-octadecenoic acid [cytosol] | several | - | FABP6 | -
HMR_0254No12: (No12) | 4.6296e-05 prot_P15090 [extracellular] + pmet_HMR_0254 [extracellular] -> (13Z)-octadecenoic acid [cytosol] | several | - | FABP4 | -
HMR_0254No13: (No13) | 4.6296e-05 prot_A6NFH5 [extracellular] + pmet_HMR_0254 [extracellular] -> (13Z)-octadecenoic acid [cytosol] | several | - | FABP12 | -
HMR_0254No14: (No14) | 4.6296e-05 prot_Q0Z7S8 [extracellular] + pmet_HMR_0254 [extracellular] -> (13Z)-octadecenoic acid [cytosol] | several | - | FABP9 | -
arm_HMR_0432: (arm) | (13Z,16Z)-docosadienoic acid -> pmet_HMR_0432 | extracellular | - | SLC27A6 or FABP3 or SLC27A1 or CD36 or SLC27A3 or FABP2 or FABP1 or FABP7 or FABP5 or SLC27A4 or FABP6 or FABP4 or FABP12 or FABP9 or ENSG00000263163 | -
HMR_0432No1: (No1) | 4.6296e-05 prot_Q9Y2P4 [extracellular] + pmet_HMR_0432 [extracellular] -> (13Z,16Z)-docosadienoic acid [cytosol] | several | - | SLC27A6 | -
HMR_0435: HMR 0435 | (13Z,16Z)-docosadienoic acid [cytosol] + ATP [cytosol] + H2O [cytosol] -> (13Z,16Z)-docosadienoic acid [extracellular] + ADP [cytosol] + Pi [cytosol] | several | - | ABCA1 | -
HMR_0432No2: (No2) | 4.6296e-05 prot_P05413 [extracellular] + pmet_HMR_0432 [extracellular] -> (13Z,16Z)-docosadienoic acid [cytosol] | several | - | FABP3 | -
HMR_0432No3: (No3) | 4.6296e-05 prot_Q6PCB7 [extracellular] + pmet_HMR_0432 [extracellular] -> (13Z,16Z)-docosadienoic acid [cytosol] | several | - | SLC27A1 | -
HMR_0432No4: (No4) | 4.6296e-05 prot_P16671 [extracellular] + pmet_HMR_0432 [extracellular] -> (13Z,16Z)-docosadienoic acid [cytosol] | several | - | CD36 | -
HMR_0432No5: (No5) | 4.6296e-05 prot_Q5K4L6 [extracellular] + pmet_HMR_0432 [extracellular] -> (13Z,16Z)-docosadienoic acid [cytosol] | several | - | SLC27A3 | -
HMR_0432No6: (No6) | 4.6296e-05 prot_P12104 [extracellular] + pmet_HMR_0432 [extracellular] -> (13Z,16Z)-docosadienoic acid [cytosol] | several | - | FABP2 | -
HMR_0432No7: (No7) | 4.6296e-05 prot_P07148 [extracellular] + pmet_HMR_0432 [extracellular] -> (13Z,16Z)-docosadienoic acid [cytosol] | several | - | FABP1 | -
HMR_0432No8: (No8) | 4.6296e-05 prot_O15540 [extracellular] + pmet_HMR_0432 [extracellular] -> (13Z,16Z)-docosadienoic acid [cytosol] | several | - | FABP7 | -
HMR_0432No9: (No9) | 4.6296e-05 prot_Q01469 [extracellular] + pmet_HMR_0432 [extracellular] -> (13Z,16Z)-docosadienoic acid [cytosol] | several | - | FABP5 | -
HMR_0432No10: (No10) | 4.6296e-05 prot_Q6P1M0 [extracellular] + pmet_HMR_0432 [extracellular] -> (13Z,16Z)-docosadienoic acid [cytosol] | several | - | SLC27A4 | -
HMR_0432No11: (No11) | 4.6296e-05 prot_P51161 [extracellular] + pmet_HMR_0432 [extracellular] -> (13Z,16Z)-docosadienoic acid [cytosol] | several | - | FABP6 | -
HMR_0432No12: (No12) | 4.6296e-05 prot_P15090 [extracellular] + pmet_HMR_0432 [extracellular] -> (13Z,16Z)-docosadienoic acid [cytosol] | several | - | FABP4 | -
HMR_0432No13: (No13) | 4.6296e-05 prot_A6NFH5 [extracellular] + pmet_HMR_0432 [extracellular] -> (13Z,16Z)-docosadienoic acid [cytosol] | several | - | FABP12 | -
HMR_0432No14: (No14) | 4.6296e-05 prot_Q0Z7S8 [extracellular] + pmet_HMR_0432 [extracellular] -> (13Z,16Z)-docosadienoic acid [cytosol] | several | - | FABP9 | -
arm_HMR_0424: (arm) | (4Z,7Z,10Z,13Z,16Z)-DPA -> pmet_HMR_0424 | extracellular | - | SLC27A6 or FABP3 or SLC27A1 or CD36 or SLC27A3 or FABP2 or FABP1 or FABP7 or FABP5 or SLC27A4 or FABP6 or FABP4 or FABP12 or FABP9 or ENSG00000263163 | -